AGORA2 Campylobacter jejuni subsp jejuni 1893: Nucleotide sugar metabolism
Organism: Campylobacter jejuni subsp jejuni 1893
5 reactions and 6 genes.

- CDP-3,6-dideoxy-D-glucose ⇌ CDP-3,6-dideoxy-D-mannose in the cytosol. CDP-3,6-dideoxy-D-glucose 2-epimerase, encoded by CJE79_RS00590 or WP_002871707.1 or WP_002920610.1 or CJE79_RS05515.
- ADP + D-Glucose 1-phosphate + H+ ⇌ ADP alpha-D-glucoside(2-) + phosphate in the cytosol. ADP:glucose-1-phosphate adenylyltransferase, encoded by WP_002851486.1.
- dTTP + D-Glucose 1-phosphate + H+ → dTDP-glucose(2-) + Diphosphate in the cytosol. Glucose-1-Phosphate Thymidylyltransferase (EC 2.7.7.24), no gene assigned.
- dTDP-glucose(2-) → dTDP-4-dehydro-6-deoxy-alpha-D-glucose(2-) + H2O in the cytosol. DTDPglucose 4, 6-Dehydratase (EC 4.2.1.46), no gene assigned.
- L-glutamate + UDP-4-ketopentose ⇌ 2-Oxoglutarate + UDP-4-amino-4-deoxy-L-arabinose in the cytosol. UDP-4-amino-4-deoxy-L-arabinose--oxoglutarate aminotransferase, encoded by WP_002916209.1.

Genes: CJE79_RS00590, WP_002871707.1, WP_002920610.1, CJE79_RS05515, WP_002851486.1, WP_002916209.1